Lactobacillus kullabergensis strain Biut2 (Tjmoutinho/Lactobacillus): Fatty acid biosynthesis
Organism: Lactobacillus kullabergensis
10 reactions and 3 genes.
The model file names no subsystems; reactions are grouped by the subsystem or pathway that their identifiers have in BiGG, VMH, KEGG or MetaCyc, so a group may be only a fragment of its pathway.

- CoA + H+ + hexadecanoyl-acp <-> Palmitoyl-CoA + ACP in the cytosol. [Acyl-carrier-protein] acetyltransferase, encoded by 1218493_._3_._peg_._1611.
- H+ + Malonyl-CoA + ACP <-> CoA + Malonyl-acyl-carrierprotein- in the cytosol. Malonyl-CoA:[acyl-carrier-protein] S-malonyltransferase (EC 2.3.1.39, 2.3.1.85, 2.3.1.86), encoded by 1218493_._3_._peg_._1611.
- Butyryl-ACP + Malonyl-acyl-carrierprotein- -> CO2 + 3-Oxohexanoyl-[acp] + ACP in the cytosol. butyryl-[acyl-carrier protein]:malonyl-[acyl-carrier-protein] C-acyltransferase (decarboxylating) (EC 2.3.1.179, 2.3.1.180, 2.3.1.41), encoded by 1218493_._3_._peg_._1609 and 1218493_._3_._peg_._1614.
- Acetyl-CoA + ACP <-> CoA + Acetyl-ACP in the cytosol. acetyl-CoA:[acyl-carrier-protein] S-acetyltransferase (EC 2.3.1.179, 2.3.1.180, 2.3.1.38), encoded by 1218493_._3_._peg_._1609 and 1218493_._3_._peg_._1614.
- Malonyl-acyl-carrierprotein- + Acetyl-ACP -> CO2 + Acetoacetyl-ACP + ACP in the cytosol. Acyl-[acyl-carrier-protein]:malonyl-[acyl-carrier-protein] C-acyltransferase (decarboxylating) (EC 2.3.1.179, 2.3.1.180, 2.3.1.41), encoded by 1218493_._3_._peg_._1609 and 1218493_._3_._peg_._1614.
- H+ + Hexanoyl-ACP + Malonyl-acyl-carrierprotein- -> CO2 + 3-oxooctanoyl-acp + ACP in the cytosol. hexanoyl-[acyl-carrier protein]:malonyl-[acyl-carrier-protein] C-acyltransferase (decarboxylating) (EC 2.3.1.179, 2.3.1.180, 2.3.1.41), encoded by 1218493_._3_._peg_._1609 and 1218493_._3_._peg_._1614.
- Decanoyl-ACP + Malonyl-acyl-carrierprotein- -> CO2 + 3-oxododecanoyl-acp + ACP in the cytosol. Decanoyl-[acyl-carrier protein]:malonyl-[acyl-carrier-protein] C-acyltransferase (decarboxylating) (EC 2.3.1.179, 2.3.1.180, 2.3.1.41), encoded by 1218493_._3_._peg_._1609 and 1218493_._3_._peg_._1614.
- Dodecanoyl-ACP + Malonyl-acyl-carrierprotein- -> CO2 + 3-oxotetradecanoyl-acp + ACP in the cytosol. dodecanoyl-[acyl-carrier-protein]:malonyl-[acyl-carrier-protein] C-acyltransferase (decarboxylating) (EC 2.3.1.179, 2.3.1.180, 2.3.1.41), encoded by 1218493_._3_._peg_._1609 and 1218493_._3_._peg_._1614.
- Myristoyl-ACP + Malonyl-acyl-carrierprotein- -> CO2 + 3-oxohexadecanoyl-acp + ACP in the cytosol. Tetradecanoyl-[acyl-carrier protein]:malonyl-[acyl-carrier-protein] C-acyltransferase (decarboxylating) (EC 2.3.1.179, 2.3.1.180, 2.3.1.41), encoded by 1218493_._3_._peg_._1609 and 1218493_._3_._peg_._1614.
- Octanoyl-ACP + Malonyl-acyl-carrierprotein- -> CO2 + 3-oxodecanoyl-acp + ACP in the cytosol. Octanoyl-[acyl-carrier protein]:malonyl-[acyl-carrier-protein] C-acyltransferase (decarboxylating) (EC 2.3.1.179, 2.3.1.180, 2.3.1.41), encoded by 1218493_._3_._peg_._1609 and 1218493_._3_._peg_._1614.